EMBL GEMs Mucispirillum schaedleri ASF457: Energy Metabolism
Organism: Mucispirillum schaedleri ASF457
5 reactions and 5 genes.
The model file names no subsystems; reactions are grouped by the subsystem or pathway that their identifiers have in BiGG, VMH, KEGG or MetaCyc, so a group may be only a fragment of its pathway.

reaction | equation | compartment | EC | gene rule | PMID
Flavodoxin : nadp reductase | 2 Flavodoxin reduced + H+ + NADH + 2 NADP+ ⇌ 2 Flavodoxin semi oxidized + NAD+ + 2 NADPH | cytosol | - | WP_023275323.1 and WP_023275324.1 | -
Ferredoxin : nadp reductase | H+ + NADH + 2 NADP+ + Ferredoxin (reduced form 4:2) → NAD+ + 2 NADPH + Ferredoxin (oxidized form 4:2) | cytosol | - | WP_023275323.1 and WP_023275324.1 | -
Cytochrome b Cytochrome c electron transfer | Ferrocytochrome c C42H53FeN8O6S2 + Ferricytochrome c ⇌ Ferricytochrome b + Ferrocytochrome C | cytosol | - | WP_081700787.1 | -
Cytochrome b Menaquinone oxidoreductase | Menaquinol 8 [cytosol] + 2 Ferricytochrome b [cytosol] → Menaquinone 8 [cytosol] + 2 H+ [periplasm] + 2 Ferrocytochrome c C42H53FeN8O6S2 [cytosol] | several | - | - | -
Hydrogenase (menaquinone8: 2 protons) | 2 H+ [cytosol] + H2 [cytosol] + Menaquinone 8 [cytosol] → Menaquinol 8 [cytosol] + 2 H+ [extracellular space] | several | - | WP_023275850.1 and WP_040636865.1 | -